Cardiolipin Biosynthesis CL(18:1(9Z)/16:1(9Z)/22:5(7Z,10Z,13Z,16Z,19Z)/14:0) (PW216074)

Organism: Homo sapiens
Category: Metabolic

Description
Cardiolipin (CL) is an important component of the inner mitochondrial membrane where it constitutes about 20% of the total lipid composition. It is essential for the optimal function of numerous enzymes that are involved in mitochondrial energy metabolism (Wikipedia). Cardiolipin biosynthesis occurs mainly in the mitochondria, but there also exists an alternative synthesis route for CDP-diacylglycerol that takes place in the endoplasmic reticulum. This second route may supplement this pathway. All membrane-localized enzymes are coloured dark green in the image. First, dihydroxyacetone phosphate (or glycerone phosphate) from glycolysis is used by the cytosolic enzyme glycerol-3-phosphate dehydrogenase [NAD(+)] to synthesize sn-glycerol 3-phosphate. Second, the mitochondrial outer membrane enzyme glycerol-3-phosphate acyltransferase esterifies an acyl-group to the sn-1 position of sn-glycerol 3-phosphate to form 1-acyl-sn-glycerol 3-phosphate (lysophosphatidic acid or LPA). Third, the enzyme 1-acyl-sn-glycerol-3-phosphate acyltransferase converts LPA into phosphatidic acid (PA or 1,2-diacyl-sn-glycerol 3-phosphate) by esterifying an acyl-group to the sn-2 position of the glycerol backbone. PA is then transferred to the inner mitochondrial membrane to continue cardiolipin synthesis. Fourth, magnesium-dependent phosphatidate cytidylyltransferase catalyzes the conversion of PA into CDP-diacylglycerol. Fifth, CDP-diacylglycerol--glycerol-3-phosphate 3-phosphatidyltransferase synthesizes phosphatidylglycerophosphate (PGP). Sixth, phosphatidylglycerophosphatase and protein-tyrosine phosphatase dephosphorylates PGP to form phosphatidylglycerol (PG). Last, cardiolipin synthase catalyzes the synthesis of cardiolipin by transferring a phosphatidyl group from a second CDP-diacylglycerol to PG. It requires a divalent metal cation cofactor.

Reactions among these elements
1. Dihydroxyacetone phosphate + NADH => Glycerol 3-phosphate + NAD; catalysed by Glycerol-3-phosphate dehydrogenase [NAD(+)], cytoplasmic (GPD1)
2. Oleoyl-CoA + Glycerol 3-phosphate => Coenzyme A + LysoPA(18:1(9Z)/0:0); catalysed by Glycerol-3-phosphate acyltransferase (GPAM), glycerol-3-phosphate acyltransferase
3. LysoPA(18:1(9Z)/0:0) + Palmitoleyl-CoA => PA(18:1(9Z)/16:1(9Z)) + Coenzyme A; catalysed by 1-Acyl-sn-glycerol-3-phosphate acyltransferase epsilon (AGPAT5)
4. Cytidine triphosphate + PA(18:1(9Z)/16:1(9Z)) => Pyrophosphate + CDP-DG(18:1(9Z)/16:1(9Z)); catalysed by Phosphatidate cytidylyltransferase 2 (CDS2)
5. CDP-DG(18:1(9Z)/16:1(9Z)) + Glycerol 3-phosphate => PGP(18:1(9Z)/16:1(9Z)) + Cytidine monophosphate; catalysed by CDP-diacylglycerol--glycerol-3-phosphate 3-phosphatidyltransferase, mitochondrial (PGS1)

Proteins
Glycerol-3-phosphate dehydrogenase [NAD(+)], cytoplasmic (GPD1, P21695); 1-Acyl-sn-glycerol-3-phosphate acyltransferase epsilon (AGPAT5, Q9NUQ2); Phosphatidate cytidylyltransferase 2 (CDS2, O95674); CDP-diacylglycerol--glycerol-3-phosphate 3-phosphatidyltransferase, mitochondrial (PGS1, Q32NB8); Phosphatidylglycerophosphatase and protein-tyrosine phosphatase 1 (PTPMT1, Q8WUK0); Cardiolipin synthase (CRLS1, Q9UJA2); Glycerol-3-phosphate acyltransferase

Genes in the diagram
GPAM

Metabolites
CDP-DG(18:1(9Z)/16:1(9Z)); Coenzyme A; Cytidine monophosphate; Cytidine triphosphate; Dihydroxyacetone phosphate; Glycerol 3-phosphate; Hydrogen Ion; LysoPA(18:1(9Z)/0:0); NAD; NADH; Oleoyl-CoA; PA(18:1(9Z)/16:1(9Z)); Palmitoleyl-CoA; PG(16:0/16:0); PGP(18:1(9Z)/16:1(9Z)); Phosphate; Pyrophosphate; Water

References
PMID 16678169, PMID 21173190, PMID 22409430, PMID 16460752